SRR9222117.asm1 (Gibbons-Lab/2021_microbiome_course_data): Amino acids and related molecules
Organism: an organism or community that the file does not name
11 reactions and 7 genes.
The model file names no subsystems; reactions are grouped by the subsystem or pathway that their identifiers have in BiGG, VMH, KEGG or MetaCyc, so a group may be only a fragment of its pathway.

1. Tetrahydrodipicolinate acetyltransferase (APATi), EC 2.3.1.-, 2.3.1.89
   Acetyl-CoA + H2O + 2,3,4,5-Tetrahydrodipicolinate ⇌ N Acetyl L 2 amino 6 oxopimelate + CoA  (cytosol)
   Genes: k141_188_22
   Rhea 13085, 13086; KEGG R04364; MetaNetX MNXR95864

2. Acetyl L L diaminopimelate aminotransferase (APTA1i)
   N Acetyl L 2 amino 6 oxopimelate + L-Glutamate → N6 Acetyl LL 2 6 diaminopimelate + 2-Oxoglutarate  (cytosol)
   Genes: k141_149_151
   MetaNetX MNXR95903

3. N6 acetyl LL 2 6 diaminoheptanedioate amidohydrolase (ADPDA)
   N6 Acetyl LL 2 6 diaminopimelate + H2O ⇌ LL-2,6-Diaminoheptanedioate + Acetate  (cytosol)
   Genes: k141_178_73
   MetaNetX MNXR95477

4. 3 hydroxyisobutyrate dehydrogenase (HIBD)
   3-Hydroxy-2-methylpropanoate + NAD+ → 2-Methyl-3-oxopropanoate + H+ + NADH  (cytosol)
   Genes: k141_116_34
   MetaNetX MNXR100632

5. Imidazoleglycerol phosphate dehydratase (IGPDH_1), EC 4.2.1.19
   D-erythro-1-(Imidazol-4-yl)glycerol 3-phosphate → H2O + 3-(Imidazol-4-yl)-2-oxopropyl phosphate  (cytosol)
   Rhea 11040, 11041; KEGG R03457; MetaNetX MNXR100813

6. Imidazolonepropionase (IZPN_1), EC 3.5.2.7
   4-Imidazolone-5-propanoate + H2O → N-Formimidoyl-L-glutamate  (cytosol)
   Genes: k141_57_27
   Rhea 23660, 23661; KEGG R02288; MetaNetX MNXR100896

7. Sulfinoalanine decarboxylase (SALADC2), EC 4.1.1.15, 4.1.1.29
   L-Cysteate + H+ → CO2 + Taurine  (cytosol)
   Rhea 25221, 25222; KEGG R01682; MetaNetX MNXR101032

8. L methionine R oxide reductase  trdrd (METSR_R1)
   L methionine R oxide + Reduced thioredoxin → H2O + L-Methionine + Oxidized thioredoxin  (cytosol)
   Genes: k141_23_41
   MetaNetX MNXR101485

9. L methionine R oxide  H2O2 (METSR_R2)
   Hydrogen peroxide + L-Methionine → H2O + L methionine R oxide  (cytosol)
   Genes: k141_23_41
   MetaNetX MNXR101486

10. L methionine S oxide reductase  H2O2 (METSR_S2)
   Hydrogen peroxide + L-Methionine → H2O + L Methionine S oxide  (cytosol)
   Genes: k141_79_176
   MetaNetX MNXR101479

11. L methionine S oxide reductase  trdrd (METSR_S1), EC 1.8.4.13, 1.8.4.14
   L Methionine S oxide + Reduced thioredoxin → H2O + L-Methionine + Oxidized thioredoxin  (cytosol)
   Genes: k141_23_41 or k141_79_176
   KEGG R02025; MetaNetX MNXR101484

Genes: k141_178_73, k141_188_22, k141_149_151, k141_116_34, k141_57_27, k141_23_41, k141_79_176